Lactobacillus plantarum strain UBA4900 (Tjmoutinho/Lactobacillus): Lysine biosynthesis
Organism: Lactiplantibacillus plantarum
7 reactions and 4 genes.
The model file names no subsystems; reactions are grouped by the subsystem or pathway that their identifiers have in BiGG, VMH, KEGG or MetaCyc, so a group may be only a fragment of its pathway.

1. N6-Acetyl-LL-2,6-diaminoheptanedioate amidohydrolase (rxn01972_c), EC 3.5.1.47
   H2O + N-acetyl-LL-2,6-diaminopimelate <-> Acetate + LL-2,6-Diaminopimelate  (cytosol)
   Genes: 1590_._592_._peg_._135

2. LL-2,6-Diaminoheptanedioate 2-epimerase (rxn01974_c), EC 5.1.1.7
   LL-2,6-Diaminopimelate <-> meso-2,6-Diaminopimelate  (cytosol)
   Genes: 1590_._592_._peg_._218

3. meso-2,6-diaminoheptanedioate carboxy-lyase (L-lysine-forming) (rxn00313_c), EC 4.1.1.20
   H+ + meso-2,6-Diaminopimelate <-> CO2 + L-Lysine  (cytosol)
   Genes: 1590_._592_._peg_._1013

4. UDP-N-acetylmuramoyl-L-alanyl-D-glutamate:(L)-meso-2,6-diaminoheptanedioate gamma-ligase (ADP-forming) (rxn02011_c), EC 6.3.2.13
   ATP + meso-2,6-Diaminopimelate + UDP-N-acetylmuramoyl-L-alanyl-D-glutamate -> ADP + Phosphate + H+ + UDP-N-acetylmuramoyl-L-alanyl-D-gamma-glutamyl-meso-2-6-diaminopimelate  (cytosol)

5. UDP-N-acetylmuramoyl-L-alanyl-D-glutamyl-meso-2,6-diaminoheptanedioate:D-alanyl-D-alanine ligase(ADP-forming) (rxn03164_c), EC 6.3.2.10, 6.3.2.15
   ATP + Ala-Ala + UDP-N-acetylmuramoyl-L-alanyl-D-gamma-glutamyl-meso-2-6-diaminopimelate -> ADP + Phosphate + H+ + UDP-N-acetylmuramoyl-L-alanyl-D-glutamyl-6-carboxy-L-lysyl-D-alanyl- D-alanine  (cytosol)

6. rxn03012 (rxn03012_c), EC 3.5.99.-
   L-2-Amino-6-oxopimelate -> H2O + H+ + tetrahydrodipicolinate  (cytosol)

7. Acetyl-CoA:L-2,3,4,5-tetrahydrodipicolinate N2-acetyltransferase (rxn03030_c), EC 2.3.1.89
   H2O + Acetyl-CoA + tetrahydrodipicolinate <-> CoA + L-2-Acetamido-6-oxopimelate  (cytosol)
   Genes: 1590_._592_._peg_._136